AGORA2 Escherichia coli 0 1288: Methionine and cysteine metabolism
Organism: Escherichia coli 0 1288
29 reactions and 38 genes.

- L-homoserine + Succinyl-CoA → Coenzyme A + O-Succinyl-L-homoserine in the cytosol. homoserine O-succinyltransferase (EC 2.3.1.46), encoded by 1005442.3.4346.peg.
- L-cysteine + O-Succinyl-L-homoserine ⇌ L-cystathionine + proton + Succinate in the cytosol. O-succinylhomoserine lyase reversible (EC 4.2.99.9), encoded by BC06_RS02520 or WP_001295694.1.
- L-cystathionine + Water → L-homocysteine + Ammonium + Pyruvate in the cytosol. cystathionine b-lyase (EC 4.4.1.8), encoded by 1005442.3.3206_18.peg.
- L-homocysteine + L-serine → L-cystathionine + Water in the cytosol. Cystathionine Beta-Synthase (EC 4.2.1.22), encoded by 1005442.3.2583_5.peg or 1005442.3.2589_7.peg.
- 5-Methyltetrahydrofolate + L-homocysteine → proton + L-methionine + 5,6,7,8-Tetrahydrofolate in the cytosol. Methionine Synthase (EC 2.1.1.13), encoded by 1005442.3.4353.peg.
- ATP + Water + L-methionine → S-Adenosyl-L-methionine + hydrogenphosphate + Diphosphate in the cytosol. Methionine Adenosyltransferase (EC 2.5.1.6), encoded by BC06_RS07875 or BC06_RS26260.
- 5 Methyltetrahydropteroyltri L glutamate + S-Adenosyl-L-homocysteine + proton ⇌ S-Adenosyl-L-methionine + Tetrahydropteroyltri L glutamate in the cytosol. Methyltransferase (EC 2.1.1.-), encoded by BC06_RS03035.
- S-Adenosyl-L-methionine + (S)-Coclaurine ⇌ S-Adenosyl-L-homocysteine + proton + (S)-N-Methylcoclaurine in the cytosol. S-adenosyl-L-methionine:(S)-coclaurine-N-methyltransferase, encoded by BC06_RS15020 or WP_001286563.1.
- S-Adenosyl-L-homocysteine + Water ⇌ Adenine + S-Ribosyl-L-homocysteine in the cytosol. S-adenosylhomocysteine nucleosidase reversible (EC 3.2.2.9), encoded by BC06_RS21530 and BC06_RS21530.
- S-Ribosyl-L-homocysteine → 4,5-dihydroxy-2,3-pentanedione + L-homocysteine in the cytosol. S-ribosylhomocysteine cleavage enzyme (EC 4.4.1.21), encoded by BC06_RS09240 or WP_001130210.1.
- 5 Methyltetrahydropteroyltri L glutamate + L-homocysteine → L-methionine + Tetrahydropteroyltri L glutamate in the cytosol. 5 methyltetrahydropteroyltriglutamate homocysteine S methyltransferase (EC 2.1.1.14), encoded by 1005442.3.4168_18.peg.
- Water + L-methionine → 2-Oxobutanoate + Methanethiol + Ammonium in the cytosol. methionine g lyase (EC 4.4.1.11), encoded by BC06_RS12735.
- Water + O-Succinyl-L-homoserine ⇌ 2-Oxobutanoate + proton + Ammonium + Succinate in the cytosol. O-succinylhomoserine lyase (elimination), reversible (EC 4.2.99.9), encoded by WP_001295694.1 or BC06_RS02520.
- L-methionine ⇌ 2-Aminobut-2-enoate + Methanethiol in the cytosol. L-methionine methanethiol-lyase, encoded by BC06_RS12735.
- L-Methionine Sulfoxide + Reduced thioredoxin ⇌ Water + L-methionine + Oxidized thioredoxin in the cytosol. L-methionine-S-oxide reductase, reversible (EC 1.8.4.13, 1.8.4.14), encoded by BC06_RS01065.
- O-Acetyl-L-serine + Reduced thioredoxin + thiosulfate(2-) ⇌ Acetate + L-cysteine + proton + Sulfite + Oxidized thioredoxin in the cytosol. cysteine synthase (Thiosulfate) (EC 2.5.1.47), encoded by BC06_RS10325.
- L-cysteine + Water → Hydrogen sulfide + Ammonium + Pyruvate in the cytosol. Cysteine Desulfhydrase (EC 4.4.1.1), encoded by BC06_RS07455 or WP_000763931.1.
- O-Acetyl-L-serine + Hydrogen sulfide → Acetate + L-cysteine + proton in the cytosol. cysteine synthase (EC 2.5.1.47), encoded by 1005442.3.2583_5.peg or 1005442.3.2589_7.peg.
- 2-Oxoglutarate + L-cysteine ⇌ L-glutamate + 3-mercaptopyruvate in the cytosol. Cysteine Transaminase (EC 2.6.1.1, 2.6.1.3), encoded by WP_000612044.1.
- 2-keto-4-methylthiobutyrate + L-glutamate → 2-Oxoglutarate + L-methionine in the cytosol. 2-keto-4-methylthiobutyrate transamination (EC 2.6.1.5, 2.6.1.57), encoded by BC06_RS19430.
- 3-mercaptopyruvate + Sulfite → Pyruvate + thiosulfate(2-) in the cytosol. 3-Mercaptopyruvate:Cyanide Sulfurtransferase (EC 2.8.1.2), encoded by BC06_RS10485 or WP_000951213.1.
- 3-Sulfolactate ⇌ proton + Pyruvate + Sulfite in the cytosol. 3-sulfolactate bisulfite-lyase, encoded by WP_001237796.1 or BC06_RS14530.
- 3-Mercaptolactate + Nicotinamide adenine dinucleotide ⇌ proton + 3-mercaptopyruvate + Nicotinamide adenine dinucleotide - reduced in the cytosol. 3-Mercaptolactate:NAD+ Oxidoreductase (EC 1.1.1.27), encoded by BC06_RS04155.
- hydrogen cyanide + 3-mercaptopyruvate → proton + Pyruvate + thiocyanate in the cytosol. 3-Mercaptopyruvate Sulfurtransferase (EC 2.8.1.2), encoded by BC06_RS10485 or WP_000951213.1.
- O-Acetyl-L-homoserine + L-cysteine → Acetate + L-cystathionine + proton in the cytosol. O-Acetyl-L-homoserine succinate-lyase (adding cysteine) (EC 2.5.1.48), encoded by 1005442.3.4283.peg.
- 3 S-Adenosyl-L-methionine ⇌ 3 5-Methylthioadenosine + 4 proton + Nicotianamine in the cytosol. S-adenosyl-L-methionine:S-adenosyl-L-methionine 3-amino-3-carboxypropyltransferase, encoded by BC06_RS10325.
- Phosphoadenosine phosphosulfate + Reduced thioredoxin → 2 proton + adenosine 3,5-bismonophosphate(4-) + Sulfite + Oxidized thioredoxin in the cytosol. RE3009C, encoded by (BC06_RS08835 and unknown gene) or WP_000526483.1.
- Acetyl-CoA + L-serine → O-Acetyl-L-serine + Coenzyme A in the cytosol. Serine acetyltransferase (EC 2.3.1.30), encoded by 1005442.3.344_4.peg or 1005442.3.3941_1.peg.
- L-serine → Ammonium + Pyruvate in the cytosol. L-Serine Ammonia-Lyase Ec:4.3.1.17, encoded by WP_000624298.1 or WP_000622115.1 or ((BC06_RS06965 or BC06_RS13790 or BC06_RS08660) and (BC06_RS06965 or BC06_RS13790 or BC06_RS08660)).